Ubiquinone and other terpenoid-quinone biosynthesis in Nitrospira defluvii
Subsystem of KBase model GCF_000196815.1, a genome-scale metabolic model of Nitrospira defluvii. It holds 12 reactions and 6 genes.
The model file names no subsystems; reactions are grouped by the subsystem or pathway that their identifiers have in BiGG, VMH, KEGG or MetaCyc, so a group may be only a fragment of its pathway.

- 4-Hydroxybenzoate + Solanesyl diphosphate ⇌ PPi + H+ + Nonaprenyl-4-hydroxybenzoate in the cytosol. solanesyl-diphosphate:4-hydroxybenzoate nonaprenyltransferase (EC 2.5.1.39), encoded by NIDE_RS04175.
- 2-Oxoglutarate + L-Tyrosine ⇌ L-Glutamate + p-hydroxyphenylpyruvate in the cytosol. L-Tyrosine:2-oxoglutarate aminotransferase (EC 2.6.1.1, 2.6.1.5, 2.6.1.57), encoded by (NIDE_RS18775 and NIDE_RS19860 and NIDE_RS10670 and NIDE_RS11785) or NIDE_RS01940.
- 4-Hydroxybenzoate + Farnesylfarnesylgeraniol → PPi + H+ + 3-Octaprenyl-4-hydroxybenzoate in the cytosol. all-trans-octaprenyl-diphosphate:4-hydroxybenzoate 3-octaprenyltransferase (EC 2.5.1.-, 2.5.1.39), encoded by NIDE_RS04175.
- H+ + 3-Octaprenyl-4-hydroxybenzoate → CO2 + 2-Octaprenylphenol in the cytosol. 3-octaprenyl-4-hydroxybenzoate carboxy-lyase (EC 4.1.1.-), no gene assigned.
- Chorismate → Isochorismate in the cytosol. Chorismate hydroxymutase (EC 5.4.4.2, 5.4.99.6), no gene assigned.
- S-Adenosyl-L-methionine + 2-Octaprenyl-6-hydroxyphenol → S-Adenosyl-homocysteine + H+ + 2-Octaprenyl-6-methoxyphenol in the cytosol. S-adenosyl-L-methionine:3-(all-trans-octaprenyl)benzene-1,2-diol 2-O-methyltransferase (EC 2.1.1.222), no gene assigned.
- SHCHC → H2O + Succinylbenzoate in the cytosol. (1R,6R)-6-hydroxy-2-succinylcyclohexa-2,4-diene-1-carboxylate hydrolyase (2-succinylbenzoate-forming) (EC 4.2.1.113), no gene assigned.
- ATP + CoA + Succinylbenzoate → PPi + AMP + H+ + Succinylbenzoyl-CoA in the cytosol. O-Succinylbenzoate:CoA ligase (AMP-forming) (EC 6.2.1.26), no gene assigned.
- Succinylbenzoyl-CoA → CoA + 1-4-Dihydroxy-2-naphthoate in the cytosol. O-Succinylbenzoyl-CoA 1,4-dihydroxy-2-naphthoate-lyase (EC 4.1.3.36), no gene assigned.
- S-Adenosyl-L-methionine + 2-Octaprenyl-6-methoxy-1,4-benzoquinone → S-Adenosyl-homocysteine + H+ + 2-Octaprenyl-3-methyl-6-methoxy-1,4-benzoquinone in the cytosol. rxn03397_c0 (EC 2.1.1.201), no gene assigned.
- NADPH + O2 + H+ + 2-Octaprenyl-3-methyl-6-methoxy-1,4-benzoquinone → H2O + NADP + 2-Octaprenyl-3-methyl-5-hydroxy-6-methoxy-1,4-benzoquinone in the cytosol. 2-Octaprenyl-3-methyl-6-methoxy-1,4-benzoquinone ,NADPH2:oxygen oxidoreductase (EC 1.14.13.-), no gene assigned.
- S-Adenosyl-L-methionine + 2-Octaprenyl-3-methyl-5-hydroxy-6-methoxy-1,4-benzoquinone → S-Adenosyl-homocysteine + H+ + Ubiquinone-8 in the cytosol. 3-demethylubiquinone-9 3-o-methyltransferase (EC 2.1.1.64), no gene assigned.

Genes: NIDE_RS04175, NIDE_RS18775, NIDE_RS19860, NIDE_RS10670, NIDE_RS11785, NIDE_RS01940